One subsystem of Escherichia_coli_O157:H7_str._Sakai_Metacyc (JunGeng/Microbiota-D3), a genome-scale metabolic model of Escherichia coli O157:H7 str. Sakai: 3 reactions and 6 genes.

1. alpha-D-ribose 1-methylphosphonate 5-triphosphate synthase, EC 2.7.8.37
   ATP + (methyl)phosphonate → adenine + alpha-D-ribose-1-(methyl)phosphonate-5-triphosphate  (system)
   Genes: phnL [NP_313106.1] or phnI [NP_313109.1] or phnH [NP_313110.1] or phnG [NP_313111.1]
   Evidence: PMID 22089136

2. alpha-D-ribose-1-methylphosphonate-5-triphosphate diphosphatase, EC 3.6.1.63
   alpha-D-ribose-1-(methyl)phosphonate-5-triphosphate + H2O → alpha-D-ribose-1-methylphosphonate 5-phosphate + diphosphate + H+  (system)
   Genes: phnM [NP_313105.1]
   Evidence: PMID 22089136

3. carbon-phosphorous lyase, EC 4.7.1.1
   alpha-D-ribose-1-methylphosphonate 5-phosphate + A(H2) + S-Adenosyl-L-methionine → an oxidized electron carrier + 5'-deoxyadenosine + methane + 5-phospho-alpha-D-ribose 1,2-cyclic phosphate + L-methionine + H+  (system)
   Genes: phnJ [NP_313108.1]
   Evidence: PMID 22089136

Genes: phnJ, phnM, phnL, phnI, phnH, phnG

Subsystem: methylphosphonate degradation II